One subsystem of 1041522.3 (emmamglass/ProbioticsAndWomensHealth), a genome-scale metabolic model of Mycobacterium colombiense CECT 3035: 11 reactions and 29 genes.
The model file names no subsystems; reactions are grouped by the subsystem or pathway that their identifiers have in BiGG, VMH, KEGG or MetaCyc, so a group may be only a fragment of its pathway.
Identifiers like msm:MSMEG_4632 are KEGG genes, often of other species, which seem to stand in for this genome's matching genes.

1. N6-(L-1,3-Dicarboxypropyl)-L-Lysine:Nad+ Oxidoreductase (L-Lysine-Forming), EC 1.5.1.7
   Saccharopine + H2O + NAD <=> L-Lysine + NADH + 2-Oxoglutarate + H+  (cytosol)
   Genes: msm:MSMEG_4632

2. 2-Aminoadipic Aminotransferase, EC 2.6.1.39
   2-Oxoglutarate + L-2-Aminoadipate <=> L-Glutamate + 2-Oxoadipate  (cytosol)
   Genes: mas:Mahau_2250 or sgb:WQO_12230 or otk:C6570_02750 or sus:Acid_0291 or dgi:Desgi_0526 or dai:Desaci_2415 or dfg:B0537_08985

3. N-Succinyl-L-2,6-Diaminoheptanedioate:2-Oxoglutarate Amino-Transferase, EC 2.6.1.17
   N-Succinyl-L-2,6-diaminopimelate + 2-Oxoglutarate <=> N-Succinyl-L-2-amino-6-oxopimelate + L-Glutamate  (cytosol)
   Genes: mit:OCO_08440 or mav:MAV_3115 or crd:CRES_0728

4. Succinyl-Coa:2,3,4,5-Tetrahydropyridine-2,6-Dicarboxylate N-Succinyltransferase, EC 2.3.1.117
   H2O + Succinyl-CoA + tetrahydrodipicolinate <=> N-Succinyl-L-2-amino-6-oxopimelate + CoA  (cytosol)
   Genes: slau:SLA_1436 or mmal:CKJ54_06095

5. (S)-2,3,4,5-tetrahydropyridine-2,6-dicarboxylate:NAD(P)+ oxidoreductase, EC 1.3.1.26
   tetrahydrodipicolinate + NAD <=> Dihydrodipicolinate + NADH + H+  (cytosol)
   Genes: mav:MAV_3665 or mmal:CKJ54_16345

6. (S)-2,3,4,5-tetrahydropyridine-2,6-dicarboxylate:NAD(P)+ oxidoreductase, EC 1.3.1.26
   NADP + tetrahydrodipicolinate <=> NADPH + H+ + Dihydrodipicolinate  (cytosol)
   Genes: mav:MAV_3665 or mmal:CKJ54_16345

7. N-Succinyl-LL-2,6-diaminoheptanedioate amidohydrolase, EC 3.5.1.18
   N-Succinyl-L-2,6-diaminopimelate + H2O <=> Succinate + LL-2,6-Diaminopimelate  (cytosol)
   Genes: mit:OCO_12570 or sgg:SGGBAA2069_c18030 or hali:BV210_17055

8. DAPE, EC 5.1.1.7
   LL-2,6-Diaminopimelate <=> meso-2,6-Diaminopimelate  (cytosol)
   Genes: mmm:W7S_17240

9. DAP-decarboxylase, EC 4.1.1.20
   meso-2,6-Diaminopimelate + H+ => CO2 + L-Lysine  (cytosol)
   Genes: mit:OCO_15720 or caer:CSV91_01285 or alo:CRK58265 or mmal:CKJ54_05165 or odi:ODI_R2449

10. Udp-N-Acetylmuramoyl-L-Alanyl-D-Glutamate:(L)-Meso-2,6-Diaminoheptanedioate Gamma-Ligase (Adp-Forming), EC 6.3.2.13
   ATP + meso-2,6-Diaminopimelate + UDP-N-acetylmuramoyl-L-alanyl-D-glutamate => UDP-N-acetylmuramoyl-L-alanyl-D-gamma-glutamyl-meso-2-6-diaminopimelate + ADP + Phosphate + H+  (cytosol)
   Genes: mmm:W7S_10835

11. UDP-N-acetylmuramoyl-L-alanyl-D-glutamyl-meso-2,6-diaminopimeloyl-D-alanyl-D-alanine synthetase, EC 6.3.2.10, 6.3.2.15
   Ala-Ala + UDP-N-acetylmuramoyl-L-alanyl-D-gamma-glutamyl-meso-2-6-diaminopimelate + ATP <=> UDP-N-acetylmuramoyl-L-alanyl-D-glutamyl-6-carboxy-L-lysyl-D-alanyl- D-alanine + ADP + Phosphate + H+  (cytosol)
   Genes: net:Neut_0908 or hmo:HM1_1592 or mmm:W7S_10840 or halk:CUU95_12670

Subsystem: Lysine biosynthesis